One subsystem of GCF_964249895.1 (pascalaldo/bigg_models_data), a genome-scale metabolic model of an organism or community that the file does not name: 19 reactions and 7 genes.
The model file names no subsystems; reactions are grouped by the subsystem or pathway that their identifiers have in BiGG, VMH, KEGG or MetaCyc, so a group may be only a fragment of its pathway.

1. DATP:uridine 5'-phosphotransferase, EC 2.7.1.48
   DATP + Uridine => DADP + H+ + UMP  (cytosol)
   Genes: CLOINNGCF_964249895_07620

2. DCMP deaminase, EC 3.5.4.12
   DCMP + H2O + H+ => DUMP + Ammonium  (cytosol)
   Genes: CLOINNGCF_964249895_01620 or CLOINNGCF_964249895_06655

3. DGTP:uridine 5'-phosphotransferase, EC 2.7.1.48
   DGTP + Uridine => DGDP + H+ + UMP  (cytosol)
   Genes: CLOINNGCF_964249895_07620

4. DTTP:uridine 5'-phosphotransferase, EC 2.7.1.48
   DTTP + Uridine => DTDP + H+ + UMP  (cytosol)
   Genes: CLOINNGCF_964249895_07620

5. Pyrimidine-nucleoside phosphorylase (cytosine), EC 2.4.2.2
   Cytosine + Alpha-D-Ribose 1-phosphate <=> Cytidine + Phosphate  (cytosol)
   Genes: CLOINNGCF_964249895_00620

6. DATP:cytidine 5'-phosphotransferase, EC 2.7.1.48
   Cytidine + DATP => CMP + DADP + H+  (cytosol)
   Genes: CLOINNGCF_964249895_07620

7. DCTP:cytidine 5'-phosphotransferase, EC 2.7.1.48
   Cytidine + DCTP => CMP + DCDP + H+  (cytosol)
   Genes: CLOINNGCF_964249895_07620

8. DGTP:cytidine 5'-phosphotransferase, EC 2.7.1.48
   Cytidine + DGTP => CMP + DGDP + H+  (cytosol)
   Genes: CLOINNGCF_964249895_07620

9. DTTP:cytidine 5'-phosphotransferase, EC 2.7.1.48
   Cytidine + DTTP => CMP + DTDP + H+  (cytosol)
   Genes: CLOINNGCF_964249895_07620

10. DUTP:cytidine 5'-phosphotransferase, EC 2.7.1.48
   Cytidine + DUTP <=> CMP + DUDP + H+  (cytosol)
   Genes: CLOINNGCF_964249895_07620

11. ITP:cytidine 5'-phosphotransferase, EC 2.7.1.48
   Cytidine + ITP => CMP + H+ + IDP  (cytosol)
   Genes: CLOINNGCF_964249895_07620 or CLOINNGCF_964249895_13280

12. Pyruvate kinase(5), EC 2.7.1.40
   H+ + IDP + Phosphoenolpyruvate => ITP + Pyruvate  (cytosol)
   Genes: CLOINNGCF_964249895_12625

13. Uridine kinase (ITP:Uridine), EC 2.7.1.48
   ITP + Uridine => H+ + IDP + UMP  (cytosol)
   Genes: CLOINNGCF_964249895_07620 or CLOINNGCF_964249895_13280

14. UTP:cytidine 5'-phosphotransferase, EC 2.7.1.48
   Cytidine + UTP => CMP + H+ + UDP  (cytosol)
   Genes: CLOINNGCF_964249895_07620

15. RNTR3_2
   CTP + Reduced FMN => DCTP + FMN C17H19N4O9P + H2O  (cytosol)
   Genes: CLOINNGCF_964249895_03985

16. DCTP:uridine 5'-phosphotransferase, EC 2.7.1.48
   DCTP + Uridine => DCDP + H+ + UMP  (cytosol)
   Genes: CLOINNGCF_964249895_07620

17. RNTR4_2
   Reduced FMN + UTP => DUTP + FMN C17H19N4O9P + H2O  (cytosol)
   Genes: CLOINNGCF_964249895_03985

18. DUTP:uridine 5'-phosphotransferase, EC 2.7.1.48
   DUTP + Uridine => DUDP + H+ + UMP  (cytosol)
   Genes: CLOINNGCF_964249895_07620

19. UTP:uridine 5'-phosphotransferase, EC 2.7.1.48
   Uridine + UTP => H+ + UDP + UMP  (cytosol)
   Genes: CLOINNGCF_964249895_07620

Genes: CLOINNGCF_964249895_07620, CLOINNGCF_964249895_01620, CLOINNGCF_964249895_06655, CLOINNGCF_964249895_13280, CLOINNGCF_964249895_12625, CLOINNGCF_964249895_00620, CLOINNGCF_964249895_03985

Subsystem: Pyrimidine metabolism